AGORA 1.03 Serratia fonticola RB-25: Ubiquinone and other terpenoid-quinone biosynthesis
Organism: Serratia fonticola RB-25
22 reactions and 16 genes.

1. oxidoreductase (2OMMBOX)
   2-Octaprenyl-3-methyl-6-methoxy-1,4-benzoquinone + NADPH + O2 → H2O + NADP+ + 2-Octaprenyl-3-methyl-5-hydroxy-6-methoxy-1,4-benzoquinone  (cytosol)
   Genes: g.214943.CDS.1828 or g.214943.CDS.3312

2. S-adenosylmethione:2-demthylmenaquinone methyltransferase (menaquinone 8) (AMMQT8r)
   2-Demethylmenaquinone 8 + S-Adenosyl-L-methionine ⇌ S-Adenosyl-L-homocysteine + H+ + Menaquinone 8  (cytosol)
   Genes: g.214943.CDS.2836

3. 2-heptaprenyl-1,4-naphthoquinone methyltransferase (EC 2.1.1.163) (PHYQS)
   S-Adenosyl-L-methionine + Demethylphylloquinone ⇌ S-Adenosyl-L-homocysteine + H+ + phylloquinone  (cytosol)
   Genes: g.214943.CDS.2836 or g.214943.CDS.2836

4. Chorismate pyruvate lyase (CHRPL), EC 4.1.3.40
   chorismate → 4-hydroxybenzoate + pyruvate  (cytosol)
   Genes: g.214943.CDS.1955

5. Hydroxybenzoate octaprenyltransferase (HBZOPT), EC 2.5.1.39
   4-hydroxybenzoate + all-trans-Octaprenyl diphosphate → 3-Octaprenyl-4-hydroxybenzoate + Diphosphate  (cytosol)
   Genes: g.214943.CDS.1659

6. Octaprenyl-hydroxybenzoate decarboxylase (OPHBDC), EC 4.1.1.98
   3-Octaprenyl-4-hydroxybenzoate + H+ → 2-Octaprenylphenol + CO2  (cytosol)
   Genes: g.214943.CDS.2314 or g.214943.CDS.659

7. R04987 (NOPHMO)
   2-Octaprenylphenol + H+ + NADPH + O2 → 2-Octaprenyl-6-hydroxyphenol + H2O + NADP+  (cytosol)
   Genes: g.214943.CDS.2480

8. 2-octaprenyl-6-hydroxyphenol methylase (OHPHM), EC 2.1.1.222
   2-Octaprenyl-6-hydroxyphenol + S-Adenosyl-L-methionine → 2-Octaprenyl-6-methoxyphenol + S-Adenosyl-L-homocysteine + H+  (cytosol)
   Genes: unknown gene

9. 2-octaprenyl-6-methoxyphenol hydroxylase (2OMPHH)
   2-Octaprenyl-6-methoxyphenol + O2 → 2-Octaprenyl-6-methoxy-1,4-benzoquinone + H2O  (cytosol)
   Genes: g.214943.CDS.1053

10. 2-octaprenyl-6-methoxyphenol hydroxylase (anaerobic) (OMPHHX3)
   2-Octaprenyl-6-methoxyphenol + 2 ATP + 3 H2O + NAD+ → 2-Octaprenyl-6-methoxy-1,4-benzoquinol + 2 ADP + 3 H+ + NADH + 2 phosphate  (cytosol)

11. 2-Octaprenyl-6-methoxy-benzoquinol methylase (OMBZLM), EC 2.1.1.201
   2-Octaprenyl-6-methoxy-1,4-benzoquinol + S-Adenosyl-L-methionine → 2-Octaprenyl-3-methyl-6-methoxy- 1,4-benzoquinol + S-Adenosyl-L-homocysteine + H+  (cytosol)

12. 2-Octaprenyl-3-methyl-6-methoxy-1,4-benzoquinol hydroxylase (anaerobic) (OMMBLHX3)
   2-Octaprenyl-3-methyl-6-methoxy- 1,4-benzoquinol + 2 ATP + 3 H2O + NAD+ → 2-Octaprenyl-3-methyl-5-hydroxy-6-methoxy-1,4-benzoquinol + 2 ADP + 3 H+ + NADH + 2 phosphate  (cytosol)

13. 3-Dimethylubiquinonol 3-methyltransferase (DMQMT), EC 2.1.1.64
   2-Octaprenyl-3-methyl-5-hydroxy-6-methoxy-1,4-benzoquinol + S-Adenosyl-L-methionine → S-Adenosyl-L-homocysteine + H+ + Ubiquinol-8  (cytosol)

14. 2-Octaprenylphenol hydroxylase (anaerobic) (OPHHX3)
   2-Octaprenylphenol + 2 ATP + 3 H2O + NAD+ → 2-Octaprenyl-6-hydroxyphenol + 2 ADP + 3 H+ + NADH + 2 phosphate  (cytosol)

15. isochorismate synthase (ICHORS), EC 5.4.4.2
   chorismate ⇌ Isochorismate  (cytosol)
   Genes: g.214943.CDS.499

16. 2-succinyl-5-enolpyruvyl-6-hydroxy-3-cyclohexene-1-carboxylic-acid synthase (SEPHCHS)
   2-Oxoglutarate + H+ + Isochorismate → 2-Succinyl-5-enolpyruvyl-6-hydroxy-3-cyclohexene-1-carboxylate + CO2  (cytosol)
   Genes: g.214943.CDS.682

17. 2-succinyl-6-hydroxy-2,4-cyclohexadiene-1-carboxylate synthase (SHCHCS3), EC 4.2.99.20
   2-Succinyl-5-enolpyruvyl-6-hydroxy-3-cyclohexene-1-carboxylate → 2-Succinyl-6-hydroxy-2,4-cyclohexadiene-1-carboxylate + pyruvate  (cytosol)
   Genes: g.214943.CDS.531

18. O-succinylbenzoate-CoA synthase (SUCBZS), EC 4.2.1.113
   2-Succinyl-6-hydroxy-2,4-cyclohexadiene-1-carboxylate → H2O + o-Succinylbenzoate  (cytosol)
   Genes: g.214943.CDS.479

19. o-succinylbenzoate-CoA ligase (SUCBZL), EC 6.2.1.26
   ATP + CoA + o-Succinylbenzoate → AMP + Diphosphate + O-Succinylbenzoyl-CoA  (cytosol)
   Genes: g.214943.CDS.629

20. naphthoate synthase (NPHS), EC 4.1.3.36
   O-Succinylbenzoyl-CoA → CoA + 1,4-Dihydroxy-2-naphthoate  (cytosol)
   Genes: g.214943.CDS.599

21. 1,4-dihydroxy-2-naphthoate octaprenyltransferase (EC 2.5.1.74) (DHNAOPT)
   1,4-Dihydroxy-2-naphthoate + Phytyl diphosphate ⇌ CO2 + Demethylphylloquinone + H+ + Diphosphate  (cytosol)
   Genes: g.214943.CDS.2214

22. 1,4-dihydroxy-2-naphthoate octaprenyltransferase (DHNAOT4), EC 2.5.1.74
   1,4-Dihydroxy-2-naphthoate + H+ + all-trans-Octaprenyl diphosphate → 2-Demethylmenaquinol 8 + CO2 + Diphosphate  (cytosol)
   Genes: g.214943.CDS.2214

Genes: g.214943.CDS.1828, g.214943.CDS.3312, g.214943.CDS.1053, g.214943.CDS.2836, g.214943.CDS.1955, g.214943.CDS.2214, g.214943.CDS.1659, g.214943.CDS.499, g.214943.CDS.2480, g.214943.CDS.599, g.214943.CDS.2314, g.214943.CDS.659, g.214943.CDS.682, g.214943.CDS.531, g.214943.CDS.629, g.214943.CDS.479